One subsystem of model (SysBioChalmers/EnzymeConstrained_humanModels), a genome-scale metabolic model of Homo sapiens: 27 reactions and 18 genes.

1. HMR_1440, EC 1.1.1.34
   2 H+ + HMG-CoA + 2 NADPH => (R)-mevalonate + CoA + 2 NADP+  (cytosol)
   Genes: HMGCR
   Evidence: PMID 10698924, 11108725, 12454262, 3745272, 3883347

2. HMR_1445, EC 2.7.1.36
   (R)-mevalonate + ATP => (R)-5-phosphomevalonate + ADP + H+  (cytosol)
   Genes: MVK
   Evidence: PMID 1377680, 14730012, 11108725, 11111075, 12121718, 17180682, 7904598

3. HMR_1448, EC 2.7.4.2
   (R)-5-diphosphomevalonate + ADP <=> (R)-5-phosphomevalonate + ATP  (cytosol)
   Genes: PMVK
   Evidence: PMID 16519518, 14729858, 10191291, 11108725, 12121718, 17180682, 8663599

4. HMR_1454, EC 5.3.3.2
   isopentenyl-pPP => dimethylallyl-PP  (cytosol)
   Genes: IDI1
   Evidence: PMID 8806705, 11108725, 12121718, 17180682

5. Farnesyl-Diphosphate:Farnesyl-Diphosphate Farnesyltransferase, EC 2.5.1.21
   PPi + presqualene-PP <=> 2 farnesyl-PP  (cytosol)
   Genes: FDFT1
   Evidence: PMID 10896663, 11108725, 1527001, 17180682, 7864626, 8509416

6. Presqualene-Diphosphate Diphosphate-Lyase (Reducing, Squalene-Forming), EC 2.5.1.21
   H+ + NADPH + presqualene-PP => NADP+ + PPi + squalene  (cytosol)
   Genes: FDFT1
   Evidence: PMID 10896663, 10449533, 1527001, 7864626, 8509416

7. HMR_1470, EC 1.14.13.132
   H+ + NADPH + O2 + squalene => H2O + NADP+ + squalene 2,3-oxide  (cytosol)
   Genes: SQLE
   Evidence: PMID 10666321, 10484604, 11108725, 7946524, 8993542

8. HMR_1473, EC 5.4.99.7
   squalene 2,3-oxide => lanosterol  (cytosol)
   Genes: LSS
   Evidence: PMID 8593458, 5918048, 10484604, 11108725, 7639730, 7946524, 8993542

9. Sterol 14Alpha-Demethylase, EC 1.14.13.70
   H+ + lanosterol + NADPH + O2 => 4,4-dimethyl-14alpha-hydroxymethyl-5alpha-cholesta-8,24-dien-3beta-ol + H2O + NADP+  (cytosol)
   Genes: CYP51A1

10. Sterol 14Alpha-Demethylase, EC 1.14.13.70
   4,4-dimethyl-14alpha-hydroxymethyl-5alpha-cholesta-8,24-dien-3beta-ol + H+ + NADPH + O2 => 4,4-dimethyl-14alpha-formyl-5alpha-cholesta-8,24-dien-3beta-ol + 2 H2O + NADP+  (cytosol)
   Genes: CYP51A1

11. Sterol 14Alpha-Demethylase, EC 1.14.13.70
   4,4-dimethyl-14alpha-formyl-5alpha-cholesta-8,24-dien-3beta-ol + NADPH + O2 => 4,4-dimethyl-5alpha-cholesta-8,14,24-trien-3beta-ol + formate + H2O + NADP+  (cytosol)
   Genes: CYP51A1
   Evidence: PMID 11111101

12. HMR_1484, EC 1.3.1.70
   4,4-dimethyl-5alpha-cholesta-8,14,24-trien-3beta-ol + H+ + NADPH => 14-demethyllanosterol + NADP+  (cytosol)
   Genes: LBR or TM7SF2
   Evidence: PMID 16784888, 11969204, 7946524

13. Methylsterol Monooxygenase, EC 1.14.13.72
   14-demethyllanosterol + H+ + NADPH + O2 => 4alpha-hydroxymethyl-4beta-methyl-5alpha-cholesta-8,24-dien-3beta-ol + H2O + NADP+  (cytosol)
   Genes: MSMO1

14. Methylsterol Monooxygenase, EC 1.14.13.72
   4alpha-hydroxymethyl-4beta-methyl-5alpha-cholesta-8,24-dien-3beta-ol + H+ + NADPH + O2 => 4alpha-formyl-4beta-methyl-5alpha-cholesta-8,24-dien-3beta-ol + 2 H2O + NADP+  (cytosol)
   Genes: MSMO1

15. Methylsterol Monooxygenase, EC 1.14.13.72
   4alpha-formyl-4beta-methyl-5alpha-cholesta-8,24-dien-3beta-ol + H+ + NADPH + O2 => 4alpha-carboxy-4beta-methyl-5alpha-cholesta-8,24-dien-3beta-ol + H2O + NADP+  (cytosol)
   Genes: MSMO1

16. 3Beta-Hydroxysteroid-4Alpha-Carboxylate 3-Dehydrogenase (Decarboxylating), EC 1.1.1.170
   4alpha-carboxy-4beta-methyl-5alpha-cholesta-8,24-dien-3beta-ol + NADP+ => 3-keto-4-methylzymosterol + CO2 + H+ + NADPH  (cytosol)
   Genes: NSDHL or MAGEA2
   Evidence: PMID 10369263, 11969204, 12837764, 14506130, 7946524

17. 3Beta-Hydroxysteroid 3-Dehydrogenase, EC 1.1.1.270
   3-keto-4-methylzymosterol + 3 H+ + NADP+ <=> 4alpha-methylzymosterol + NADPH  (cytosol)
   Genes: HSD17B7
   Evidence: PMID 11969204, 10544267, 12732193, 12829805

18. Methylsterol Monooxygenase, EC 1.14.13.72
   4alpha-methylzymosterol + H+ + NADPH + O2 => 4alpha-hydroxymethyl-5alpha-cholesta-8,24-dien-3beta-ol + H2O + NADP+  (cytosol)
   Genes: MSMO1

19. Methylsterol Monooxygenase, EC 1.14.13.72
   4alpha-hydroxymethyl-5alpha-cholesta-8,24-dien-3beta-ol + H+ + NADPH + O2 => 4alpha-formyl-5alpha-cholesta-8,24-dien-3beta-ol + 2 H2O + NADP+  (cytosol)
   Genes: MSMO1

20. Methylsterol Monooxygenase, EC 1.14.13.72
   4alpha-formyl-5alpha-cholesta-8,24-dien-3beta-ol + H+ + NADPH + O2 => 4alpha-carboxy-5alpha-cholesta-8,24-dien-3beta-ol + H2O + NADP+  (cytosol)
   Genes: MSMO1

21. 3Beta-Hydroxysteroid-4Alpha-Carboxylate 3-Dehydrogenase (Decarboxylating), EC 1.1.1.170
   4alpha-carboxy-5alpha-cholesta-8,24-dien-3beta-ol + NADP+ => 5alpha-cholesta-8,24-dien-3-one + CO2 + H+ + NADPH  (cytosol)
   Genes: NSDHL
   Evidence: PMID 14506130

22. 3Beta-Hydroxysteroid 3-Dehydrogenase, EC 1.1.1.270
   5alpha-cholesta-8,24-dien-3-one + H+ + NADPH => NADP+ + zymosterol  (cytosol)
   Genes: HSD17B7
   Evidence: PMID 11969204

23. HMR_1512, EC 5.3.3.5
   zymosterol => 5alpha-cholesta-7,24-dien-3beta-ol  (cytosol)
   Genes: EBP
   Evidence: PMID 10391218, 10391219, 12133002, 2422166, 7946524

24. HMR 1516, EC 1.14.21.6
   5alpha-cholesta-7,24-dien-3beta-ol + H+ + NADPH + O2 => 7-dehydrodesmosterol + 2 H2O + NADP+  (cytosol)
   Genes: SC5D
   Evidence: PMID 12189593, 12812989, 11969204

25. HMR_1519, EC 1.3.1.21
   7-dehydrodesmosterol + H+ + NADPH => desmosterol + NADP+  (cytosol)
   Genes: DHCR7
   Evidence: PMID 9465114, 15670717, 11111101

26. HMR_1526, EC 1.3.1.72
   desmosterol + H+ + NADPH => cholesterol + NADP+  (cytosol)
   Genes: DHCR24
   Evidence: PMID 11519011, 15670717, 7946524, 9465114

27. HMR_1496, EC 1.1.1.170
   4alpha-carboxy-4beta-methyl-5alpha-cholesta-8,24-dien-3beta-ol + NAD+ => 3-keto-4-methylzymosterol + CO2 + H+ + NADH  (cytosol)
   Genes: NSDHL
   Evidence: PMID 14506130, 10369263, 11969204, 12837764, 7946524

Genes: HMGCR, MVK, PMVK, IDI1, FDFT1, SQLE, LSS, CYP51A1, LBR, TM7SF2, MSMO1, NSDHL, MAGEA2, HSD17B7, EBP, SC5D, DHCR7, DHCR24

Subsystem: Cholesterol biosynthesis 1 (Bloch pathway)